One subsystem of mitomodels (opencobra/cobratoolbox), a genome-scale metabolic model of Homo sapiens: 18 reactions and 5 genes.

reaction | equation | compartment | EC | gene rule | PMID
3- (4-Hydroxyphenyl-)Lactate Formation | Proton + Nicotinamide Adenine Dinucleotide - Reduced + 3-(4-Hydroxyphenyl)Pyruvate => Nicotinamide Adenine Dinucleotide + 3-(4-Hydroxyphenyl)Lactate | mitochondrion | 1.1.1.222, 1.1.1.237 | - | -
4-Hydroxycinnamate Formation | 3-(4-Hydroxyphenyl)Lactate => Water + Trans-4-Coumarate | mitochondrion | 4.2.1.- | - | 11583838, 12232327
P-Coumaroyl Coenzyme A Formation | Coenzyme A + Adenosine Triphosphate + Trans-4-Coumarate => P-Coumaroyl Coenzyme A + Adenosine Monophosphate + Diphosphate | mitochondrion | 6.2.1.12 | - | 11583838, 12232327
4-Hydroxybenzoyl Coenzyme A Formation | Water + Nicotinamide Adenine Dinucleotide + Coenzyme A + P-Coumaroyl Coenzyme A => Proton + Nicotinamide Adenine Dinucleotide - Reduced + 4-Hydroxybenzoyl Coenzyme A + Acetyl Coenzyme A | mitochondrion | - | - | 11583838, 12232327
4-Hydroxybenzoate Formation | Water + 4-Hydroxybenzoyl Coenzyme A => Proton + Coenzyme A + 4-Hydroxybenzoate | mitochondrion | 3.1.2.23 | - | 11583838, 12232327
Hydroxybenzoate Decaprenyltransferase | 4-Hydroxybenzoate + All Trans Decaprenyl Diphosphate => 3-Decaprenyl-4-Hydroxybenzoate + Diphosphate | mitochondrion | 2.5.1.39 | COQ2 | 15153069, 1965190, 7380842
Hydroxylation of 3-Decaprenyl-4-Hydroxybenzoate (NADH) | Oxygen + Proton + Nicotinamide Adenine Dinucleotide - Reduced + 3-Decaprenyl-4-Hydroxybenzoate => Water + Nicotinamide Adenine Dinucleotide + 3-Decaprenyl-4,5-Dihdydroxybenzoate | mitochondrion | - | - | -
Dihydroxydecaprenylbenzoate Methyltransferase | 3-Decaprenyl-4,5-Dihdydroxybenzoate + S-Adenosyl-L-Methionine => Proton + S-Adenosyl-L-Homocysteine + 3-Decaprenyl-4-Hydroxy-5-Methoxybenzoate | mitochondrion | 2.1.1.114 | COQ3 | 10777520, 1965190, 7380842
3-Decaprenyl-4-Hydroxy-5-Methoxybenzoate Decarboxylation | Proton + 3-Decaprenyl-4-Hydroxy-5-Methoxybenzoate => Carbon Dioxide + 2-Decaprenyl-6-Methoxyphenol | mitochondrion | 4.1.1 | - | 11051212, 7380842
Ubiquinone Biosynthesis Monooxgenase Coq6 | Oxygen + 2-Decaprenyl-6-Methoxyphenol => Water + 2-Decaprenyl-6-Methoxy-1,4-Benzoquinone | mitochondrion | - | (COQ6) or (COQ6) | 11051212, 1965190, 7380842
Ubiquinone Biosynthesis Methyltransferase Coq5 | S-Adenosyl-L-Methionine + 2-Decaprenyl-6-Methoxy-1,4-Benzoquinone => Proton + S-Adenosyl-L-Homocysteine + 2-Decaprenyl-6-Methoxy-3-Methyl-1,4-Benzoquinone | mitochondrion | - | - | 10777520, 1965190, 7380842
Ubiquinone Biosynthesis Coq7 | Oxygen + Proton + Nicotinamide Adenine Dinucleotide Phosphate - Reduced + 2-Decaprenyl-6-Methoxy-3-Methyl-1,4-Benzoquinone => Water + Nicotinamide Adenine Dinucleotide Phosphate + 2-Decaprenyl-5-Hydroxy-6-Methoxy-3-Methyl-1,4-Benzoquinone | mitochondrion | 3.1.1.1 | COQ7 | 11051212, 1965190, 7380842
Methyltransferase Coq3 | S-Adenosyl-L-Methionine + 2-Decaprenyl-5-Hydroxy-6-Methoxy-3-Methyl-1,4-Benzoquinone => Proton + S-Adenosyl-L-Homocysteine + Ubiquinone-10 | mitochondrion | - | COQ3 | 10777520, 11051212, 1965190, 7380842
HMR 6907 | Oxygen + 3 Proton + Nicotinamide Adenine Dinucleotide Phosphate - Reduced + 2-Decaprenyl-6-Methoxyphenol => Water + Nicotinamide Adenine Dinucleotide Phosphate + 2-Methoxy-6-All Trans-Decaprenyl-2-Methoxy-1,4-Benzoquinol | mitochondrion | 1.14.13.- | COQ6 | 8549825
2-Methoxy-6-Polyprenyl-1, 4-Benzoquinol Methylase | S-Adenosyl-L-Methionine + 2-Methoxy-6-All Trans-Decaprenyl-2-Methoxy-1,4-Benzoquinol => Proton + S-Adenosyl-L-Homocysteine + 6-Methoxy-3-Methyl-2-All-Trans-Decaprenyl-1,4-Benzoquinol | mitochondrion | 2.1.1.201 | COQ5 | 184741, 199900, 216313, 2540819, 3733756, 6186531, 7196415, 8925840, 9179295
HMR 6909 | Oxygen + Proton + Nicotinamide Adenine Dinucleotide Phosphate - Reduced + 6-Methoxy-3-Methyl-2-All-Trans-Decaprenyl-1,4-Benzoquinol => Water + Nicotinamide Adenine Dinucleotide Phosphate + 3-Demethylubiquinol-10 | mitochondrion | 1.14.-.- | COQ7 | 15465786, 9148748
3-Demethylubiquinol 3-O-Methyltransferase | S-Adenosyl-L-Methionine + 3-Demethylubiquinol-10 => 3 Proton + S-Adenosyl-L-Homocysteine + Ubiquinol-10 | mitochondrion | 2.1.1.64 | COQ3 | -
Hydroxylation of 3-Decaprenyl-4-Hydroxybenzoate (NADPH) | Oxygen + Proton + Nicotinamide Adenine Dinucleotide Phosphate - Reduced + 3-Decaprenyl-4-Hydroxybenzoate => Water + Nicotinamide Adenine Dinucleotide Phosphate + 3-Decaprenyl-4,5-Dihdydroxybenzoate | mitochondrion | - | - | -

Genes: COQ3, COQ6, COQ7, COQ2, COQ5

Subsystem: Ubiquinone synthesis